One subsystem of . (ModelSEED/MicrobiomeNotebooks), a genome-scale metabolic model of Blautia wexlerae DSM 19850: 18 reactions and 14 genes.
The model file names no subsystems; reactions are grouped by the subsystem or pathway that their identifiers have in BiGG, VMH, KEGG or MetaCyc, so a group may be only a fragment of its pathway.

1. NAD+ phosphohydrolase, EC 3.6.1.22, 3.6.1.9
   H2O + NAD => AMP + 2 H+ + Nicotinamide ribonucleotide  (cytosol)
   Genes: NMGHJI_21185

2. Nicotinamide ribonucleotide phosphohydrolase, EC 3.1.3.5
   H2O + Nicotinamide ribonucleotide => Phosphate + N-Ribosylnicotinamide  (cytosol)
   Genes: NMGHJI_14830

3. N-Ribosylnicotinamide:orthophosphate ribosyltransferase, EC 2.4.2.1
   Phosphate + N-Ribosylnicotinamide <=> H+ + Nicotinamide + Ribose 1-phosphate  (cytosol)
   Genes: NMGHJI_02280

4. Nicotinamide amidohydrolase, EC 3.5.1.19, 3.5.1.4
   H2O + Nicotinamide => NH3 + Niacin  (cytosol)
   Genes: NMGHJI_13830

5. nicotinic acid mononucleotide pyrophosphorylase, EC 2.4.2.11, 6.3.4.21
   H2O + ATP + PRPP + Niacin => ADP + Phosphate + PPi + H+ + Nicotinate ribonucleotide  (cytosol)
   Genes: NMGHJI_00325

6. Nicotinate D-ribonucleotide phosphohydrolase, EC 3.1.3.5
   H2O + Nicotinate ribonucleotide => Phosphate + Nicotinate D-ribonucleoside  (cytosol)
   Genes: NMGHJI_14830 or NMGHJI_06395

7. Nicotinate D-ribonucleoside:orthophosphate ribosyltransferase, EC 2.4.2.1
   Phosphate + Nicotinate D-ribonucleoside <=> H+ + Niacin + Ribose 1-phosphate  (cytosol)
   Genes: NMGHJI_02280

8. Nicotinate D-ribonucleotide:diphosphate phosphoribosyltransferase, EC 2.4.2.11
   PPi + Nicotinate ribonucleotide <=> PRPP + Niacin  (cytosol)
   Genes: NMGHJI_00325

9. Nicotinate-nucleotide:pyrophosphate phosphoribosyltransferase (carboxylating), EC 2.4.2.19
   H+ + PRPP + Quinolinate => CO2 + PPi + Nicotinate ribonucleotide  (cytosol)
   Genes: NMGHJI_02655

10. Nicotinamide-D-ribonucleotide amidohydrolase, EC 3.5.1.42
   H2O + Nicotinamide ribonucleotide <=> NH3 + Nicotinate ribonucleotide  (cytosol)
   Genes: NMGHJI_07780

11. ATP:nicotinamide-nucleotide adenylyltransferase, EC 2.7.7.1, 2.7.7.18
   ATP + Nicotinate ribonucleotide <=> PPi + Deamido-NAD  (cytosol)
   Genes: NMGHJI_10365

12. Deamido-NAD+:L-glutamine amido-ligase (AMP-forming), EC 6.3.5.1
   H2O + ATP + L-Glutamine + Deamido-NAD => NAD + PPi + AMP + L-Glutamate + 2 H+  (cytosol)
   Genes: NMGHJI_15475

13. deamido-NAD+:ammonia ligase (AMP-forming), EC 6.3.1.5, 6.3.5.1
   ATP + NH3 + Deamido-NAD => NAD + PPi + AMP + 2 H+  (cytosol)
   Genes: NMGHJI_15475

14. ATP:nicotinamide-nucleotide adenylyltransferase, EC 2.7.7.1, 2.7.7.18
   ATP + Nicotinamide ribonucleotide => NAD + PPi  (cytosol)
   Genes: NMGHJI_10365

15. ATP:NAD+ 2'-phosphotransferase, EC 2.7.1.23
   ATP + NAD <=> NADP + ADP + H+  (cytosol)
   Genes: NMGHJI_14175

16. L-aspartate:oxygen oxidoreductase, EC 1.4.3.16
   O2 + L-Aspartate => H2O2 + H+ + Iminoaspartate  (cytosol)
   Genes: NMGHJI_02650 or NMGHJI_09265

17. glycerone phosphate:iminosuccinate alkyltransferase (cyclizing), EC 2.5.1.72
   Glycerone-phosphate + Iminoaspartate => 2 H2O + Phosphate + Quinolinate  (cytosol)
   Genes: NMGHJI_02665

18. L-aspartate:NAD+ oxidoreductase (deaminating), EC 1.4.1.21
   NAD + L-Aspartate => NADH + 2 H+ + Iminoaspartate  (cytosol)

Genes: NMGHJI_02665, NMGHJI_14830, NMGHJI_06395, NMGHJI_15475, NMGHJI_07780, NMGHJI_02655, NMGHJI_13830, NMGHJI_10365, NMGHJI_02280, NMGHJI_00325, NMGHJI_21185, NMGHJI_14175, NMGHJI_02650, NMGHJI_09265

Subsystem: Nicotinate and nicotinamide metabolism